Path2Models BMID000000142536: Caprolactam degradation
Organism: Corynebacterium pseudotuberculosis (strain C231)
1 reaction and 1 gene.
The model assigns no subsystems; reactions are grouped by the KEGG pathway of their KEGG reaction, so a group may be only a fragment of its pathway. Arrows are two-way because the pipeline did not curate directions.

1. (3S)-3-hydroxyacyl-CoA hydro-lyase (MNXR60329_i), EC 4.2.1.17
   H2O + 2,3-didehydroadipoyl-CoA <-> 3-hydroxyadipyl-CoA  (intracellular)
   Genes: CpC231_0611